Cardiolipin Biosynthesis CL(16:1(9Z)/18:1(9Z)/16:0/18:2(9Z,11Z)) (SMP0284351)

Organism: Mus musculus
Category: Metabolite Pathway / Metabolic

Reactions among these elements
1. Dihydroxyacetone phosphate + NADH => Glycerol 3-phosphate + NAD; catalyst: Glycerol-3-phosphate dehydrogenase [NAD(+)], cytoplasmic (Gpd1)
2. LysoPA(16:1(9Z)/0:0) + Oleoyl-CoA => PA(16:1(9Z)/18:1(9Z)) + Coenzyme A; catalyst: 1-Acyl-sn-glycerol-3-phosphate acyltransferase epsilon (Agpat5)
3. Cytidine triphosphate + PA(16:1(9Z)/18:1(9Z)) => Pyrophosphate + CDP-DG(16:1(9Z)/18:1(9Z)); catalyst: Phosphatidate cytidylyltransferase 2 (Cds2)
4. CDP-DG(16:1(9Z)/18:1(9Z)) + Glycerol 3-phosphate => PGP(16:1(9Z)/18:1(9Z)) + Cytidine monophosphate; catalyst: CDP-diacylglycerol--glycerol-3-phosphate 3-phosphatidyltransferase, mitochondrial (Pgs1)

Proteins
Glycerol-3-phosphate dehydrogenase [NAD(+)], cytoplasmic (Gpd1, P13707); Glycerol-3-phosphate dehydrogenase [NAD(+)], cytoplasmic (Gpd1, Q5DTS5); 1-Acyl-sn-glycerol-3-phosphate acyltransferase epsilon (Agpat5, Q9D1E8); 1-acyl-sn-glycerol-3-phosphate acyltransferase epsilon (Agpat5, Q8CGN6); Phosphatidate cytidylyltransferase 2 (Cds2, Q99L43); Phosphatidate cytidylyltransferase 2 (Cds2, Q6NSU1); CDP-diacylglycerol--glycerol-3-phosphate 3-phosphatidyltransferase, mitochondrial (Pgs1, Q8BHF7); CDP-diacylglycerol--glycerol-3-phosphate 3-phosphatidyltransferase, mitochondrial (Pgs1, Q8R4R7); Phosphatidylglycerophosphatase and protein-tyrosine phosphatase 1 (Ptpmt1, Q66GT5); Phosphatidylglycerophosphatase and protein-tyrosine phosphatase 1 (Ptpmt1, Q9D622); Glycerol-3-phosphate acyltransferase; Cardiolipin synthase

Genes in the diagram
Gpam, Crls1

Metabolites
CDP-DG(16:1(9Z)/18:1(9Z)); Coenzyme A; Cytidine monophosphate; Cytidine triphosphate; Dihydroxyacetone phosphate; Glycerol 3-phosphate; Hydrogen Ion; LysoPA(16:1(9Z)/0:0); NAD; NADH; Oleoyl-CoA; PA(16:1(9Z)/18:1(9Z)); PG(16:0/16:0); PGP(16:1(9Z)/18:1(9Z)); Phosphate; Pyrophosphate; Water

Description
Cardiolipin (CL) is an important component of the inner mitochondrial membrane where it constitutes about 20% of the total lipid composition. It is essential for the optimal function of numerous enzymes that are involved in mitochondrial energy metabolism (Wikipedia). Cardiolipin biosynthesis occurs mainly in the mitochondria, but there also exists an alternative synthesis route for CDP-diacylglycerol that takes place in the endoplasmic reticulum. This second route may supplement this pathway. All membrane-localized enzymes are coloured dark green in the image. First, dihydroxyacetone phosphate (or glycerone phosphate) from glycolysis is used by the cytosolic enzyme glycerol-3-phosphate dehydrogenase [NAD(+)] to synthesize sn-glycerol 3-phosphate. Second, the mitochondrial outer membrane enzyme glycerol-3-phosphate acyltransferase esterifies an acyl-group to the sn-1 position of sn-glycerol 3-phosphate to form 1-acyl-sn-glycerol 3-phosphate (lysophosphatidic acid or LPA). Third, the enzyme 1-acyl-sn-glycerol-3-phosphate acyltransferase converts LPA into phosphatidic acid (PA or 1,2-diacyl-sn-glycerol 3-phosphate) by esterifying an acyl-group to the sn-2 position of the glycerol backbone. PA is then transferred to the inner mitochondrial membrane to continue cardiolipin synthesis. Fourth, magnesium-dependent phosphatidate cytidylyltransferase catalyzes the conversion of PA into CDP-diacylglycerol. Fifth, CDP-diacylglycerol--glycerol-3-phosphate 3-phosphatidyltransferase synthesizes phosphatidylglycerophosphate (PGP). Sixth, phosphatidylglycerophosphatase and protein-tyrosine phosphatase dephosphorylates PGP to form phosphatidylglycerol (PG). Last, cardiolipin synthase catalyzes the synthesis of cardiolipin by transferring a phosphatidyl group from a second CDP-diacylglycerol to PG. It requires a divalent metal cation cofactor.

References
PMID 3027100, PMID 3755721, PMID 3015943, PMID 1721057, PMID 16682971, PMID 16141072